EMBL GEMs Eubacterium eligens ATCC 27750: Reactions with no subsystem
Organism: Eubacterium eligens ATCC 27750
11 reactions and 7 genes.

1. Alcohol dehydrogenase (propanol) (ALCD3), EC 1.1.1.202
   NAD+ + 1-Propanol ⇌ H+ + NADH + Propanal  (cytosol)
   Genes: EUBELI_RS02070

2. Alcohol dehydrogenase (butanol) NADP depnedent (ALCD4y), EC 1.1.1, 1.1.1.-, 1.1.1.1
   NADP+ + Butanol → Butanal + H+ + NADPH  (cytosol)
   Genes: EUBELI_RS09655

3. Acetohydroxy acid isomeroreductase (KARA1i), EC 1.1.1.86
   (S)-2-Acetolactate + H+ + NADPH → (R)-2,3-Dihydroxy-3-methylbutanoate + NADP+  (cytosol)
   Genes: ilvC

4. SCYSSL (SCYSSL_1)
   2 Reduced glutathione + S-Sulfo-L-cysteine ⇌ L-Cysteine + Oxidized glutathione + H+ + Sulfite  (cytosol)

5. Biomass reaction (Growth)
   0.000215957 10-Formyltetrahydrofolate + 0.497466 L-Alanine + 0.000215957 S-Adenosyl-L-methionine + 0.286451 L-Arginine + 0.233442 L-Asparagine + 0.233442 L-Aspartate + 52.4155 ATP + 0.00504062 Calcium + 0.00504062 Chloride + 0.000557809 CoA + 9.68419e-05 Co2+ + 0.129292 CTP + 0.000686609 Cu2+ + 0.0886878 L-Cysteine + 0.0253397 DATP + 0.0261638 DCTP + 0.0261638 DGTP + 0.0253397 DTTP + 0.000215957 FAD + 0.00650293 Fe2+ + 0.00756142 Fe3+ + 0.254849 L-Glutamine + 0.254849 L-Glutamate + 0.59329 Glycine + 0.208303 GTP + 47.0666 H2O + 0.0917461 L-Histidine + 0.281354 L-Isoleucine + 0.189029 Potassium + 0.436303 L-Leucine + 0.332324 L-Lysine + 0.148832 L-Methionine + 0.00840103 Magnesium + 0.000215957 5,10-Methylenetetrahydrofolate + 0.000669178 Mn2+ + 9.68419e-05 Menaquinol 8 + 0.00177318 NAD+ + 0.000432883 NADP+ + 0.179414 L-Phenylalanine + 0.214074 L-Proline + 0.000215957 Pyridoxal 5'-phosphate + 0.000215957 Riboflavin + 0.208977 L-Serine + 0.004201 Sulfate + 0.000215957 5,6,7,8-Tetrahydrofolate + 0.000215957 Thiamine diphosphate + 0.245675 L-Threonine + 0.0550478 L-Tryptophan + 0.133541 L-Tyrosine + 0.0968419 Undecaprenyl-diphospho-N-acetylmuramoyl-(N-acetylglucosamine)-L-ala-D-glu-meso-2,6-diaminopimeloyl-D-ala-D-ala + 0.139553 UTP + 0.409798 L-Valine + 0.000330231 Zinc → 52.2462 ADP + 52.2462 H+ + 52.242 Phosphate + 0.749462 Diphosphate  (cytosol)

6. Sulfite reductase (ferredoxin dependent) (SULR3_1)
   8 H+ + Sulfite + 3 Ferredoxin (reduced form 4:2) → 3 H2O + Hydrogen sulfide + 3 Ferredoxin (oxidized form 4:2)  (cytosol)

7. Oxygen Independent coproporphyrinogen-III oxidase (CPPPGOAN2_1)
   2 S-Adenosyl-L-methionine + Coproporphyrinogen III + 2 NADPH + 2 Ferredoxin (oxidized form 4:2) → 2 CO2 + 2 5'-Deoxyadenosine + 2 H+ + 2 L-Methionine + 2 NADP+ + Protoporphyrinogen IX + 2 Ferredoxin (reduced form 4:2)  (cytosol)
   Genes: hemW

8. Ferredoxin : nadp reductase (FRNDPR2r_1)
   H+ + NADH + 2 NADP+ + Ferredoxin (reduced form 4:2) → NAD+ + 2 NADPH + Ferredoxin (oxidized form 4:2)  (cytosol)
   Genes: WP_012739154.1

9. Pyruvate synthase (POR_2)
   CoA + Pyruvate + Ferredoxin (oxidized form 4:2) ⇌ Acetyl-CoA + CO2 + H+ + Ferredoxin (reduced form 4:2)  (cytosol)
   Genes: nifJ

10. Cysteine transaminase irreversible (CYSTAi), EC 2.6.1.3
   L-Glutamate + Mercaptopyruvate → 2-Oxoglutarate + L-Cysteine  (cytosol)

11. LL-diaminopimelate aminotransferase (DAPNH4T), EC 2.6.1.83
   LL-2,6-Diaminoheptanedioate + 2-Oxoglutarate → L-Glutamate + H+ + H2O + 2,3,4,5-Tetrahydrodipicolinate  (cytosol)
   Genes: EUBELI_RS03215